output (mishakula-group/BioEMMA_article): guanine and guanosine salvage II
Organism: an organism or community that the file does not name
19 reactions and 8 genes.

1. Adenosine ribohydrolase (rxn00927_c0), EC 3.2.2.1
   H2O + Adenosine => Adenine + D-Ribose  (cytosol)
   Genes: BJKHBEAE_01524 or BJKHBEAE_02636 or BJKHBEAE_03076 or BJKHBEAE_03128 or BJKHBEAE_03420

2. Xanthosine ribohydrolase (rxn01545_c0), EC 3.2.2.1
   H2O + Xanthosine <=> D-Ribose + XAN  (cytosol)
   Genes: BJKHBEAE_01524 or BJKHBEAE_02636 or BJKHBEAE_03076 or BJKHBEAE_03128 or BJKHBEAE_03420

3. N-D-ribosylpurine ribohydrolase (rxn01683_c0), EC 3.2.2.1
   H2O + Nebularine <=> D-Ribose + Purine  (cytosol)
   Genes: BJKHBEAE_01524 or BJKHBEAE_02636 or BJKHBEAE_03076 or BJKHBEAE_03128 or BJKHBEAE_03420

4. N-D-ribosylpurine ribohydrolase (rxn15319_c0), EC 3.2.2.1
   H2O + Nebularine <=> Purine + beta-D-Ribofuranose  (cytosol)
   Genes: BJKHBEAE_01524 or BJKHBEAE_02636 or BJKHBEAE_03076 or BJKHBEAE_03128 or BJKHBEAE_03420

5. Adenosine ribohydrolase (rxn15162_c0), EC 3.2.2.1
   H2O + Adenosine <=> Adenine + beta-D-Ribofuranose  (cytosol)
   Genes: BJKHBEAE_01524 or BJKHBEAE_02636 or BJKHBEAE_03076 or BJKHBEAE_03128 or BJKHBEAE_03420

6. AMP:diphosphate phospho-D-ribosyltransferase (rxn00139_c0), EC 2.4.2.7
   Adenine + PRPP => PPi + H+ + AMP  (cytosol)
   Genes: BJKHBEAE_01616 or BJKHBEAE_02534

7. Guanosine ribohydrolase (rxn15229_c0), EC 3.2.2.1
   H2O + Guanosine <=> Guanine + beta-D-Ribofuranose  (cytosol)
   Genes: BJKHBEAE_01524 or BJKHBEAE_02636 or BJKHBEAE_03076 or BJKHBEAE_03128 or BJKHBEAE_03420

8. GMP:diphosphate 5-phospho-alpha-D-ribosyltransferase (rxn00915_c0), EC 2.4.2.7
   PRPP + Guanine => PPi + H+ + GMP  (cytosol)
   Genes: BJKHBEAE_01616 or BJKHBEAE_02534

9. Inosine ribohydrolase (rxn15248_c0), EC 3.2.2.1
   H2O + Inosine <=> HYXN + beta-D-Ribofuranose  (cytosol)
   Genes: BJKHBEAE_01524 or BJKHBEAE_02636 or BJKHBEAE_03076 or BJKHBEAE_03128 or BJKHBEAE_03420

10. IMP:diphosphate phospho-D-ribosyltransferase (rxn00836_c0), EC 2.4.2.8
   PRPP + HYXN => PPi + H+ + IMP  (cytosol)
   Genes: BJKHBEAE_01616 or BJKHBEAE_03776

11. Xanthosine ribohydrolase (rxn15307_c0), EC 3.2.2.1
   H2O + Xanthosine <=> XAN + beta-D-Ribofuranose  (cytosol)
   Genes: BJKHBEAE_01524 or BJKHBEAE_02636 or BJKHBEAE_03076 or BJKHBEAE_03128 or BJKHBEAE_03420

12. XMP:pyrophosphate phosphoribosyltransferase (rxn01544_c0), EC 2.4.2.8
   PRPP + XAN => PPi + H+ + XMP  (cytosol)
   Genes: BJKHBEAE_01616 or BJKHBEAE_03776

13. N-Ribosylnicotinamide ribohydrolase (rxn00942_c0), EC 3.2.2.1
   H2O + N-Ribosylnicotinamide => H+ + D-Ribose + Nicotinamide  (cytosol)
   Genes: BJKHBEAE_01524 or BJKHBEAE_02636 or BJKHBEAE_03076 or BJKHBEAE_03128 or BJKHBEAE_03420

14. Guanosine ribohydrolase (rxn01226_c0), EC 3.2.2.1
   H2O + Guanosine => D-Ribose + Guanine  (cytosol)
   Genes: BJKHBEAE_01524 or BJKHBEAE_02636 or BJKHBEAE_03076 or BJKHBEAE_03128 or BJKHBEAE_03420

15. Inosine ribohydrolase (rxn01299_c0), EC 3.2.2.1
   H2O + Inosine => D-Ribose + HYXN  (cytosol)
   Genes: BJKHBEAE_01524 or BJKHBEAE_02636 or BJKHBEAE_03076 or BJKHBEAE_03128 or BJKHBEAE_03420

16. 6-thioinosine 5'-monophosphate:diphosphate phospho-D-ribosyltransferase (rxn11765_c0), EC 2.4.2.8
   PRPP + Mercaptopurine <=> PPi + 6-Thioinosine 5'-monophosphate  (cytosol)
   Genes: BJKHBEAE_01616 or BJKHBEAE_03776

17. 6-methylthiopurine 5'-monophosphate ribonucleotide:diphosphate phospho-D-ribosyltransferase (rxn11766_c0), EC 2.4.2.8
   PRPP + 6-Methylmercaptopurine => PPi + 6-Methylthioinosine-5'-monophosphate  (cytosol)
   Genes: BJKHBEAE_01616 or BJKHBEAE_03776

18. 6-thioguanosine monophosphate:diphosphate phospho-D-ribosyltransferase (rxn11773_c0), EC 2.4.2.8
   PRPP + Thioguanine <=> PPi + 6-Thioguanosine monophosphate  (cytosol)
   Genes: BJKHBEAE_01616 or BJKHBEAE_03776

19. N-ribosylnicotinamide ribohydrolase (rxn15165_c0), EC 3.2.2.1
   H2O + N-Ribosylnicotinamide => H+ + Nicotinamide + beta-D-Ribofuranose  (cytosol)
   Genes: BJKHBEAE_01524 or BJKHBEAE_02636 or BJKHBEAE_03076 or BJKHBEAE_03128 or BJKHBEAE_03420

Genes: BJKHBEAE_01616, BJKHBEAE_02534, BJKHBEAE_03776, BJKHBEAE_01524, BJKHBEAE_02636, BJKHBEAE_03076, BJKHBEAE_03128, BJKHBEAE_03420